UMP biosynthesis III in Akkermansia muciniphila
Subsystem of Generated by homology with MetaCyc database (JunGeng/Microbiota-D3), a genome-scale metabolic model of Akkermansia muciniphila. It holds 3 reactions and 6 genes.

- (S)-dihydroorotate + H2O <=> N-carbamoyl-L-aspartate + H+ in the system. dihydroorotase;dihydrooratase (EC 3.5.2.3), encoded by WP_012419171.1 or WP_012421051.1. Rhea 24299; KEGG R01993.
- carbamoyl phosphate + L-aspartate <=> N-carbamoyl-L-aspartate + H+ + phosphate in the system. aspartate carbamoyltransferase;aspartate transcarbamylase (EC 2.1.3.2), encoded by GOZ73_RS00630. Rhea 20016; KEGG R01397.
- 2 ATP + L-glutamine + hydrogencarbonate + H2O => 2 ADP + carbamoyl phosphate + L-glutamate + 2 H+ + phosphate in the system. carbamoyl phosphate synthase;carbamoyl-phosphate synthetase;carbamoyl phosphate synthetase;glutamine-dependent carbamoyl-phosphate synthase;carbamoyl-phosphate synthase (glutamine-hydrolysing) (EC 6.3.5.5), encoded by WP_012419667.1 or carA or WP_012420291.1. Rhea 18634; KEGG R00575.